# Arginine and proline metabolism - Rhizobium etli CIAT 652
KEGG pathway rec00330
Organism: Rhizobium etli CIAT 652 (Prokaryotes > Bacteria > Alphaproteobacteria > Rhizobium)
The steps and any description are KEGG's general ones. This genome's genes are matched to them by orthology.
Class: Metabolism > Amino acid metabolism

[Proline biosynthesis, glutamate => proline (module M00015, complete in this genome)]
(1) L-Glutamate => L-Glutamyl 5-phosphate. ATP + L-Glutamate <=> ADP + L-Glutamyl 5-phosphate (R00239, EC 2.7.2.11). Catalysed by glutamate 5-kinase: proB (RHECIAT_CH0004357).
(2) L-Glutamyl 5-phosphate => L-Glutamate 5-semialdehyde. L-Glutamate 5-semialdehyde + Orthophosphate + NADP+ <=> L-Glutamyl 5-phosphate + NADPH + H+ (R03313, EC 1.2.1.41). Catalysed by glutamate-5-semialdehyde dehydrogenase: proA (RHECIAT_CH0004358).
(3) L-Glutamate 5-semialdehyde <=> (S)-1-Pyrroline-5-carboxylate. L-Glutamate 5-semialdehyde <=> (S)-1-Pyrroline-5-carboxylate + H2O (R03314). Non-enzymatic.
(4) (S)-1-Pyrroline-5-carboxylate <=> L-Proline. L-Proline + NADP+ <=> (S)-1-Pyrroline-5-carboxylate + NADPH + H+ (R01251, EC 1.5.1.2). Catalysed by pyrroline-5-carboxylate reductase: RHECIAT_PC0000654, proC (RHECIAT_CH0003173).

[Polyamine biosynthesis, arginine => ornithine => putrescine (module M00134, complete in this genome)]
(1) L-Arginine => L-Ornithine. L-Arginine + H2O <=> L-Ornithine + Urea (R00551, EC 3.5.3.1). Catalysed by arginase: argI (RHECIAT_CH0004132).
(2) L-Ornithine => Putrescine. L-Ornithine <=> Putrescine + CO2 (R00670, EC 4.1.1.17). Catalysed by ornithine decarboxylase: RHECIAT_CH0000121, RHECIAT_CH0003899.

[Proline degradation, proline => glutamate (module M00970, complete in this genome)]
(1) L-Proline => (S)-1-Pyrroline-5-carboxylate. L-Proline + Quinone <=> (S)-1-Pyrroline-5-carboxylate + Hydroquinone (R01253, EC 1.5.5.2). Catalysed by RHH-type transcriptional regulator, proline utilization regulon repressor / proline dehydrogenase / delta 1-pyrroline-5-carboxylate dehydrogenase: putA (RHECIAT_PC0000563).
(2) (S)-1-Pyrroline-5-carboxylate <=> L-Glutamate 5-semialdehyde. L-Glutamate 5-semialdehyde <=> (S)-1-Pyrroline-5-carboxylate + H2O (R03314). Non-enzymatic.
(3) L-Glutamate 5-semialdehyde => L-Glutamate. L-Glutamate 5-semialdehyde + NADP+ + H2O <=> L-Glutamate + NADPH + H+ (R13148, EC 1.2.1.88). Catalysed by RHH-type transcriptional regulator, proline utilization regulon repressor / proline dehydrogenase / delta 1-pyrroline-5-carboxylate dehydrogenase: putA.

[Proline metabolism (module M00972, partly present)]
(1) L-Ornithine <=> L-Glutamate 5-semialdehyde. L-Ornithine + 2-Oxoglutarate <=> L-Glutamate 5-semialdehyde + L-Glutamate (R00667, EC 2.6.1.13). Catalysed by ornithine--oxo-acid transaminase: rocD (RHECIAT_CH0004133).
(2) L-Glutamate 5-semialdehyde <=> (S)-1-Pyrroline-5-carboxylate. L-Glutamate 5-semialdehyde <=> (S)-1-Pyrroline-5-carboxylate + H2O (R03314). Non-enzymatic.
(3) (S)-1-Pyrroline-5-carboxylate <=> L-Proline. L-Proline + NAD+ <=> (S)-1-Pyrroline-5-carboxylate + NADH + H+ (R01248, EC 1.5.1.2). Catalysed by pyrroline-5-carboxylate reductase: RHECIAT_PC0000654, proC. Alternatively: Reaction R01251 (RHECIAT_PC0000654, proC), as in step 4 of module M00015.
(4) L-Proline => (S)-1-Pyrroline-5-carboxylate. Reaction R01253 (putA), as in step 1 of module M00970.

[GABA biosynthesis, prokaryotes, putrescine => GABA (module M00136, partly present)]
(1) Putrescine => gamma-L-Glutamylputrescine. Reaction R07414. No gene is listed for this step.
(2) gamma-L-Glutamylputrescine => gamma-Glutamyl-gamma-aminobutyraldehyde. gamma-L-Glutamylputrescine + H2O + Oxygen <=> gamma-Glutamyl-gamma-aminobutyraldehyde + Ammonia + Hydrogen peroxide (R07415, EC 1.4.3.-). Catalysed by gamma-glutamylputrescine oxidase: ordL (RHECIAT_CH0000786).
(3) gamma-Glutamyl-gamma-aminobutyraldehyde => 4-(L-gamma-Glutamylamino)butanoate. gamma-Glutamyl-gamma-aminobutyraldehyde + NAD+ + H2O <=> 4-(L-gamma-Glutamylamino)butanoate + NADH + H+ (R07417, EC 1.2.1.99). Catalysed by 4-(gamma-glutamylamino)butanal dehydrogenase: dhaL (RHECIAT_PC0000578). Alternatively: gamma-Glutamyl-gamma-aminobutyraldehyde + NADP+ + H2O <=> 4-(L-gamma-Glutamylamino)butanoate + NADPH + H+ (R07418, EC 1.2.1.99). Catalysed by 4-(gamma-glutamylamino)butanal dehydrogenase: dhaL.
(4) 4-(L-gamma-Glutamylamino)butanoate => 4-Aminobutanoate. Reaction R07419. No gene is listed for this step.

[Polyamine biosynthesis, arginine => agmatine => putrescine => spermidine (module M00133, partly present)]
(1) L-Arginine => Agmatine. L-Arginine <=> Agmatine + CO2 (R00566, EC 4.1.1.19). Catalysed by arginine decarboxylase: RHECIAT_CH0000122.
(2) Agmatine => Putrescine. Agmatine + H2O <=> Putrescine + Urea (R01157, EC 3.5.3.11). Catalysed by agmatinase: speBch1 (RHECIAT_CH0001637).
(3) New starting compound: S-Adenosyl-L-methionine => S-Adenosylmethioninamine. Reaction R00178. No gene is listed for this step.
(4) S-Adenosylmethioninamine + Putrescine => Spermidine. Reaction R01920. No gene is listed for this step.

[GABA biosynthesis, eukaryotes, putrescine => GABA (module M00135, partly present)]
(1) Putrescine => N-Acetylputrescine. Reaction R01156. No gene is listed for this step.
(2) N-Acetylputrescine => N4-Acetylaminobutanal. N-Acetylputrescine + H2O + Oxygen <=> N4-Acetylaminobutanal + Ammonia + Hydrogen peroxide (R04025, EC 1.4.3.4). Catalysed by monoamine oxidase: RHECIAT_PA0000322.
(3) N4-Acetylaminobutanal => 4-Acetamidobutanoate. N4-Acetylaminobutanal + NAD+ + H2O <=> 4-Acetamidobutanoate + NADH + H+ (R05050, EC 1.2.1.3). Catalysed by aldehyde dehydrogenase (NAD+): RHECIAT_PC0000542.
(4) 4-Acetamidobutanoate => 4-Aminobutanoate. Reaction R01987. No gene is listed for this step.

[Further reactions]
4-Guanidinobutanamide => 4-Guanidinobutanoate. 4-Guanidinobutanamide + H2O <=> 4-Guanidinobutanoate + Ammonia (R03180, EC 3.5.1.4). Catalysed by amidase: RHECIAT_PC0000213, RHECIAT_PC0000239.
4-Aminobutyraldehyde => 4-Aminobutanoate. 4-Aminobutyraldehyde + NADP+ + H2O <=> 4-Aminobutanoate + NADPH + H+ (R01986, EC 1.2.1.3). Catalysed by aldehyde dehydrogenase (NAD+): RHECIAT_PC0000542.
4-Aminobutyraldehyde => 4-Aminobutanoate. 4-Aminobutyraldehyde + NAD+ + H2O <=> 4-Aminobutanoate + NADH + H+ (R02549, EC 1.2.1.19, 1.2.1.3). Catalysed by aldehyde dehydrogenase (NAD+): RHECIAT_PC0000542; aminobutyraldehyde dehydrogenase: RHECIAT_CH0003935.
Putrescine => 4-Aminobutyraldehyde. Putrescine + Pyruvate <=> 4-Aminobutyraldehyde + L-Alanine (R08714, EC 2.6.1.113). Catalysed by putrescine---pyruvate transaminase: bioA (RHECIAT_CH0001413).
Creatinine <=> Creatine. Creatinine + H2O <=> Creatine (R01884, EC 3.5.2.10). Catalysed by creatinine amidohydrolase: RHECIAT_PC0000101, RHECIAT_CH0003893.
Creatinine => N-Methylhydantoin. Creatinine + H2O <=> N-Methylhydantoin + Ammonia (R02922, EC 3.5.4.21). Catalysed by cytosine/creatinine deaminase: codAc1 (RHECIAT_PC0000096), codAc2 (RHECIAT_PC0000209).
N-Methylhydantoin <=> N-Carbamoylsarcosine. ATP + N-Methylhydantoin + 2 H2O <=> ADP + Orthophosphate + N-Carbamoylsarcosine (R03187, EC 3.5.2.14). Catalysed by N-methylhydantoinase A: hyuA (RHECIAT_PC0000618), RHECIAT_PC0000816; N-methylhydantoinase B: hyuB (RHECIAT_PC0000617), RHECIAT_PC0000815.
L-Glutamate 5-semialdehyde => L-Glutamate. L-Glutamate 5-semialdehyde + NAD+ + H2O <=> L-Glutamate + NADH + H+ (R00245, EC 1.2.1.88). Catalysed by RHH-type transcriptional regulator, proline utilization regulon repressor / proline dehydrogenase / delta 1-pyrroline-5-carboxylate dehydrogenase: putA.
(S)-1-Pyrroline-5-carboxylate => L-Glutamate. (S)-1-Pyrroline-5-carboxylate + NAD+ + 2 H2O <=> L-Glutamate + NADH + H+ (R00707, EC 1.2.1.88). Catalysed by RHH-type transcriptional regulator, proline utilization regulon repressor / proline dehydrogenase / delta 1-pyrroline-5-carboxylate dehydrogenase: putA.
L-1-Pyrroline-3-hydroxy-5-carboxylate => Hydroxyproline. Hydroxyproline + NAD+ <=> L-1-Pyrroline-3-hydroxy-5-carboxylate + NADH + H+ (R03291, EC 1.5.1.2). Catalysed by pyrroline-5-carboxylate reductase: RHECIAT_PC0000654, proC.
L-1-Pyrroline-3-hydroxy-5-carboxylate => Hydroxyproline. Hydroxyproline + NADP+ <=> L-1-Pyrroline-3-hydroxy-5-carboxylate + NADPH + H+ (R03293, EC 1.5.1.2). Catalysed by pyrroline-5-carboxylate reductase: RHECIAT_PC0000654, proC.
L-4-Hydroxyglutamate semialdehyde => L-erythro-4-Hydroxyglutamate. L-erythro-4-Hydroxyglutamate + NADH + H+ <=> L-4-Hydroxyglutamate semialdehyde + NAD+ + H2O (R05051, EC 1.2.1.88). Catalysed by RHH-type transcriptional regulator, proline utilization regulon repressor / proline dehydrogenase / delta 1-pyrroline-5-carboxylate dehydrogenase: putA.
L-erythro-4-Hydroxyglutamate => (4R)-4-Hydroxy-2-oxoglutarate. L-erythro-4-Hydroxyglutamate + 2-Oxoglutarate <=> (4R)-4-Hydroxy-2-oxoglutarate + L-Glutamate (R05052, EC 2.6.1.1). Catalysed by aspartate aminotransferase: aatAch (RHECIAT_CH0003154), aatAc (RHECIAT_PC0000620).
L-erythro-4-Hydroxyglutamate => (4R)-4-Hydroxy-2-oxoglutarate. D-Aspartate + (4R)-4-Hydroxy-2-oxoglutarate <=> Oxaloacetate + L-erythro-4-Hydroxyglutamate (R05053, EC 2.6.1.21). Catalysed by D-alanine transaminase: RHECIAT_CH0002065.
L-1-Pyrroline-3-hydroxy-5-carboxylate => L-erythro-4-Hydroxyglutamate. L-1-Pyrroline-3-hydroxy-5-carboxylate + NAD+ + 2 H2O <=> L-erythro-4-Hydroxyglutamate + NADH + H+ (R04444, EC 1.2.1.88). Catalysed by RHH-type transcriptional regulator, proline utilization regulon repressor / proline dehydrogenase / delta 1-pyrroline-5-carboxylate dehydrogenase: putA.
L-1-Pyrroline-3-hydroxy-5-carboxylate => L-erythro-4-Hydroxyglutamate. L-1-Pyrroline-3-hydroxy-5-carboxylate + NADP+ + 2 H2O <=> L-erythro-4-Hydroxyglutamate + NADPH + H+ (R04445, EC 1.2.1.88). Catalysed by RHH-type transcriptional regulator, proline utilization regulon repressor / proline dehydrogenase / delta 1-pyrroline-5-carboxylate dehydrogenase: putA.
L-Proline <=> D-Proline (R01255, EC 5.1.1.4). Catalysed by proline racemase: RHECIAT_PC0000647, RHECIAT_PC0000639.
Peptide => L-Proline. Peptide + H2O <=> L-Proline + Peptide (R00135, EC 3.4.11.5). Catalysed by proline iminopeptidase: pipch2 (RHECIAT_CH0002297), pipch1 (RHECIAT_CH0001490), pipc1 (RHECIAT_PC0000236).

[Modules complete in this genome]
Polyamine biosynthesis, arginine => ornithine => putrescine (M00134)
Proline biosynthesis, glutamate => proline (M00015)
Proline degradation, proline => glutamate (M00970)
